Chlorocyclohexane and chlorobenzene degradation - Mycolicibacterium smegmatis INHR1
KEGG pathway msn00361
Organism: Mycolicibacterium smegmatis INHR1 (Prokaryotes > Bacteria > Actinomycetota > Mycolicibacterium)
Genes are placed on KEGG's reference pathway by orthology. The organism may not use every step.
Class: Metabolism > Xenobiotics biodegradation and metabolism

[Reactions]
* 2-Chloromaleylacetate => 2-Maleylacetate. 2-Chloromaleylacetate + NADH <=> 2-Maleylacetate + NAD+ + Cl- (R05355, EC 1.3.1.32). Catalysed by maleylacetate reductase: LI99_33170.
* 1,3,4,6-Tetrachloro-1,4-cyclohexadiene => 2,4,5-Trichloro-2,5-cyclohexadiene-1-ol. 1,3,4,6-Tetrachloro-1,4-cyclohexadiene + H2O <=> 2,4,5-Trichloro-2,5-cyclohexadiene-1-ol + Hydrochloric acid (R05369, EC 3.8.1.5). Catalysed by haloalkane dehalogenase: LI99_31230, LI99_33795.
* 2,4,5-Trichloro-2,5-cyclohexadiene-1-ol => 2,5-Dichloro-2,5-cyclohexadiene-1,4-diol. 2,4,5-Trichloro-2,5-cyclohexadiene-1-ol + H2O <=> 2,5-Dichloro-2,5-cyclohexadiene-1,4-diol + Hydrochloric acid (R05370, EC 3.8.1.5). Catalysed by haloalkane dehalogenase: LI99_31230, LI99_33795.
* Benzene-1,2,4-triol => 2-Maleylacetate. Benzene-1,2,4-triol + Oxygen <=> 2-Maleylacetate (R03891, EC 1.13.11.37). Catalysed by hydroxyquinol 1,2-dioxygenase: LI99_20065, LI99_33175.
* 2,5-Dichloro-carboxymethylenebut-2-en-4-olide => 2,5-Dichloro-4-oxohex-2-enedioate. 2,5-Dichloro-carboxymethylenebut-2-en-4-olide + H2O <=> 2,5-Dichloro-4-oxohex-2-enedioate (R06835, EC 3.1.1.45). Catalysed by carboxymethylenebutenolidase: LI99_12155, LI99_13285, LI99_17715.
* 2,5-Dichloro-4-oxohex-2-enedioate => 2-Chloro-3-oxoadipate. 2,5-Dichloro-4-oxohex-2-enedioate + 2 NADH + 2 H+ <=> 2-Chloro-3-oxoadipate + Hydrochloric acid + 2 NAD+ (R06848, EC 1.3.1.32). Catalysed by maleylacetate reductase: LI99_33170.
* Chloroacetic acid => Glycolate. Chloroacetic acid + H2O <=> Glycolate + Hydrochloric acid (R05287, EC 3.8.1.2, 3.8.1.3). Catalysed by 2-haloacid dehalogenase: LI99_00585, LI99_17170, LI99_20140; haloacetate dehalogenase: LI99_09900, LI99_33150.
* cis-2-Chloro-4-carboxymethylenebut-2-en-1,4-olide => 2-Chloromaleylacetate. cis-2-Chloro-4-carboxymethylenebut-2-en-1,4-olide + H2O <=> 2-Chloromaleylacetate (R05511, EC 3.1.1.45). Catalysed by carboxymethylenebutenolidase: LI99_12155, LI99_13285, LI99_17715.
* trans-4-Carboxymethylenebut-2-en-4-olide => 2-Maleylacetate. trans-4-Carboxymethylenebut-2-en-4-olide + H2O <=> 2-Maleylacetate (R06838, EC 3.1.1.45). Catalysed by carboxymethylenebutenolidase: LI99_12155, LI99_13285, LI99_17715.
* 4-Chlorocatechol => 3-Chloro-cis,cis-muconate. 4-Chlorocatechol + Oxygen <=> 3-Chloro-cis,cis-muconate (R04258, EC 1.13.11.1). Catalysed by catechol 1,2-dioxygenase: LI99_09540.
* cis-4-Carboxymethylenebut-2-en-4-olide => 2-Maleylacetate. cis-4-Carboxymethylenebut-2-en-4-olide + H2O <=> 2-Maleylacetate (R03893, EC 3.1.1.45). Catalysed by carboxymethylenebutenolidase: LI99_12155, LI99_13285, LI99_17715.
* Protoanemonin => cis-Acetylacrylate. Protoanemonin + H2O <=> cis-Acetylacrylate (R05510, EC 3.1.1.45). Catalysed by carboxymethylenebutenolidase: LI99_12155, LI99_13285, LI99_17715.
* beta-1,2,3,4,5,6-Hexachlorocyclohexane => beta-2,3,4,5,6-Pentachlorocyclohexanol. beta-1,2,3,4,5,6-Hexachlorocyclohexane + H2O <=> beta-2,3,4,5,6-Pentachlorocyclohexanol + Hydrochloric acid (R07669, EC 3.8.1.5). Catalysed by haloalkane dehalogenase: LI99_31230, LI99_33795.
* beta-2,3,4,5,6-Pentachlorocyclohexanol => beta-2,3,5,6-Tetrachloro-1,4-cyclohexanediol. beta-2,3,4,5,6-Pentachlorocyclohexanol + H2O <=> beta-2,3,5,6-Tetrachloro-1,4-cyclohexanediol + Hydrochloric acid (R07670, EC 3.8.1.5). Catalysed by haloalkane dehalogenase: LI99_31230, LI99_33795.
* Tetrachlorocatechol => Tetrachloro-cis,cis-muconate. Tetrachlorocatechol + Oxygen <=> Tetrachloro-cis,cis-muconate (R09134, EC 1.13.11.1). Catalysed by catechol 1,2-dioxygenase: LI99_09540.
* 2,3,5-Trichlorodienelactone => 2,3,5-Trichloromaleylacetate. 2,3,5-Trichlorodienelactone + H2O <=> 2,3,5-Trichloromaleylacetate (R09136, EC 3.1.1.45). Catalysed by carboxymethylenebutenolidase: LI99_12155, LI99_13285, LI99_17715.
* 2,3,5-Trichloromaleylacetate => 2,4-Dichloro-3-oxoadipate. 2,3,5-Trichloromaleylacetate + 2 NADH + 2 H+ <=> 2,4-Dichloro-3-oxoadipate + 2 NAD+ + Hydrochloric acid (R09137, EC 1.3.1.32). Catalysed by maleylacetate reductase: LI99_33170.
* 2,3,5-Trichloromaleylacetate => 2,4-Dichloro-3-oxoadipate. 2,3,5-Trichloromaleylacetate + 2 NADPH + 2 H+ <=> 2,4-Dichloro-3-oxoadipate + 2 NADP+ + Hydrochloric acid (R09138, EC 1.3.1.32). Catalysed by maleylacetate reductase: LI99_33170.
